One subsystem of filtered-Reactions.tbl (DriesClose/Validation-PaRMMoSaHN), a genome-scale metabolic model of an organism or community that the file does not name: 3 reactions and 1 gene.

1. N6-(1,2-dicarboxyethyl)AMP AMP-lyase (fumarate-forming), EC 4.3.2.2
   Adenylosuccinate <=> AMP + Fumarate  (cytosol)

2. 1-(5'-Phosphoribosyl)-5-amino-4-(N-succinocarboxamide)-imidazole AMP-lyase, EC 4.3.2.2
   SAICAR <=> H+ + Fumarate + AICAR  (cytosol)

3. 1-(5-Phosphoribosyl)-5-amino-4-carboxyimidazole:L-aspartate ligase (ADP-forming), EC 6.3.2.6
   ATP + L-Aspartate + 5'-Phosphoribosyl-4-carboxy-5-aminoimidazole => H+ + ADP + Phosphate + SAICAR  (cytosol)
   Genes: NOEMGP_04615

Subsystem: inosine-5'-phosphate biosynthesis II